One subsystem of output_orthofinder_from_CFT073 (PaulineGHG/aucomana), a genome-scale metabolic model of an organism or community that the file does not name: 5 reactions and 6 genes.

1. 3-dehydroquinate dehydratase
   3-dehydroquinate ⇌ 3-dehydroshikimate + H2O  (cytosol)
   Genes: EC042_1860

2. Shikimate 5-dehydrogenase
   3-dehydroshikimate + NADPH + H+ → NADP+ + shikimate  (cytosol)
   Genes: EC042_3558

3. Shikimate kinase I
   shikimate + ATP → H+ + shikimate 3-phosphate + ADP  (cytosol)
   Genes: (EC042_0421) or (EC042_3651)

4. 3-phosphoshikimate 1-carboxyvinyltransferase
   shikimate 3-phosphate + phosphoenolpyruvate ⇌ 5-enolpyruvoyl-shikimate 3-phosphate + phosphate  (cytosol)
   Genes: EC042_0998

5. Chorismate synthase
   5-enolpyruvoyl-shikimate 3-phosphate → chorismate + phosphate  (cytosol)
   Genes: EC042_2570

Genes: EC042_0998, EC042_1860, EC042_2570, EC042_3558, EC042_0421, EC042_3651

Subsystem: chorismate biosynthesis from 3-dehydroquinate